Organism: Mus musculus
Category: Metabolite Pathway / Metabolic

## Reactions among these elements
1. Dihydroxyacetone phosphate + NADH => Glycerol 3-phosphate + NAD; catalyst: Glycerol-3-phosphate dehydrogenase [NAD(+)], cytoplasmic (Gpd1)
2. Eicosanoyl-CoA + Glycerol 3-phosphate => Coenzyme A + LysoPA(20:0/0:0); catalyst: Glycerol-3-phosphate acyltransferase (Gpam)
3. LysoPA(20:0/0:0) + Isohexadecanoyl-CoA => Coenzyme A + PA(20:0/i-16:0); catalyst: 1-Acyl-sn-glycerol-3-phosphate acyltransferase (Agpat2)
4. PA(20:0/i-16:0) + Water => DG(20:0/i-16:0/0:0) + Phosphate; catalyst: Phosphatidate phosphatase (Lpin1)
5. DG(20:0/i-16:0/0:0) + Tetradecanoyl-CoA  => TG(20:0/i-16:0/14:0) + Coenzyme A; catalyst: Diacylglycerol O-acyltransferase

## Proteins
Glycerol-3-phosphate dehydrogenase [NAD(+)], cytoplasmic (Gpd1, P13707); Glycerol-3-phosphate dehydrogenase [NAD(+)], cytoplasmic (Gpd1, Q5DTS5); Glycerol-3-phosphate acyltransferase; 1-acyl-sn-glycerol-3-phosphate acyltransferase

## Genes in the diagram
Gpam, Agpat1, Lpin1, Dgat1

## Metabolites
Coenzyme A; DG(20:0/i-16:0/0:0); Dihydroxyacetone phosphate; Eicosanoyl-CoA; Glycerol 3-phosphate; Hydrogen Ion; Isohexadecanoyl-CoA; LysoPA(20:0/0:0); NAD; NADH; PA(20:0/i-16:0); Phosphate; Tetradecanoyl-CoA ; TG(20:0/i-16:0/14:0); Water

## Description
A triglyceride (TG, triacylglycerol, TAG, or triacylglyceride) is an ester derived from glycerol and three fatty acids. Triglycerides are the main constituents of body fat in humans and other animals, as well as vegetable fat. They are also present in the blood to enable the bidirectional transference of adipose fat and blood glucose from the liver, and are a major component of human skin oils. (Wikipedia) De novo biosynthesis of triglycerides is also known as the phosphatidic acid pathway, and it is mainly associated with the liver and adipose tissue. All membrane-localized enzymes are coloured dark green in the image. First, dihydroxyacetone phosphate (or glycerone phosphate) from glycolysis is used by the cytosolic enzyme glycerol-3-phosphate dehydrogenase [NAD(+)] to synthesize sn-glycerol 3-phosphate. Second, the mitochondrial outer membrane enzyme glycerol-3-phosphate acyltransferase esterifies an acyl-group to the sn-1 position of sn-glycerol 3-phosphate to form 1-acyl-sn-glycerol 3-phosphate (lysophosphatidic acid or LPA). The next three steps are localized to the endoplasmic reticulum membrane. The enzyme 1-acyl-sn-glycerol-3-phosphate acyltransferase converts LPA into phosphatidic acid (1,2-diacyl-sn-glycerol 3-phosphate) by esterifying an acyl-group to the sn-2 position of the glycerol backbone. Next, magnesium-dependent phosphatidate phosphatase catalyzes the conversion of phosphatidic acid into diacylglycerol. Last, the enzyme diacylglycerol O-acyltransferase synthesizes triacylglycerol from diacylglycerol and a fatty acyl-CoA.

## References
PMID 3027100, PMID 3755721, PMID 3015943, PMID 1721057, PMID 16682971, PMID 16141072, PMID 9299423, PMID 14656967, PMID 15367102, PMID 11792863, PMID 11138012, PMID 9789033

Pathway: De Novo Triacylglycerol Biosynthesis TG(20:0/i-16:0/14:0) (SMP0140735)